AGORA2 Enterococcus faecalis B2277: Pyrimidine synthesis
Organism: Enterococcus faecalis B2277
22 reactions and 15 genes.

1. Carbamoyl-Phosphate Synthase (Glutamine-Hydrolysing), EC 6.3.5.5
   2 ATP + L-glutamine + H2O + Bicarbonate → 2 ADP + Carbamoyl phosphate + L-glutamate + 2 H+ + phosphate  (cytosol)
   Genes: 1157386.3.1739_1.peg or 1157386.3.1740_4.peg

2. aspartate carbamoyltransferase, EC 2.1.3.2
   L-aspartate + Carbamoyl phosphate → N-Carbamoyl-L-aspartate + H+ + phosphate  (cytosol)
   Genes: 1157386.3.1742_5.peg

3. Dihydroorotase, EC 3.5.2.3
   (S)-dihydroorotate + H2O ⇌ N-Carbamoyl-L-aspartate + H+  (cytosol)
   Genes: 1157386.3.1741_6.peg

4. CTP Synthase (Glutamine), EC 6.3.4.2
   ATP + L-glutamine + H2O + UTP → ADP + CTP + L-glutamate + 2 H+ + phosphate  (cytosol)
   Genes: 1157386.3.1192_19.peg

5. Fumarate dependent DHORD, EC 1.3.98.1
   (S)-dihydroorotate + Fumarate → Orotate + Succinate  (cytosol)
   Genes: 1157386.3.278_9.peg

6. Orotidine-5-phosphate pyrophosphate phosphoribosyltransferase, EC 2.4.2.10
   Orotate + 5-Phospho-alpha-D-ribose 1-diphosphate → Orotidine 5-phosphate + Diphosphate  (cytosol)
   Genes: 1157386.3.1735_13.peg

7. Orotidine-5-Phosphate Decarboxylase, EC 4.1.1.23
   H+ + Orotidine 5-phosphate → CO2 + UMP  (cytosol)
   Genes: 1157386.3.1736_14.peg

8. Uridine Kinase (ATP:Uridine), EC 2.7.1.213, 2.7.1.48
   ATP + Uridine → ADP + H+ + UMP  (cytosol)
   Genes: SOE_RS07250

9. cytidine kinase (dCTP:Cytidine), EC 2.7.1.48
   Cytidine + dCTP → CMP + dCDP + H+  (cytosol)
   Genes: SOE_RS07250

10. cytidine kinase (dUTP:Cytidine), EC 2.7.1.48
   Cytidine + dUTP → CMP + dUDP + H+  (cytosol)
   Genes: SOE_RS07250

11. cytidine kinase (dATP:Cytidine), EC 2.7.1.48
   Cytidine + dATP → CMP + dADP + H+  (cytosol)
   Genes: SOE_RS07250

12. cytidine kinase (dGTP:Cytidine), EC 2.7.1.48
   Cytidine + dGTP → CMP + dGDP + H+  (cytosol)
   Genes: SOE_RS07250

13. cytidine kinase (dTTP:Cytidine), EC 2.7.1.48
   Cytidine + dTTP → CMP + dTDP + H+  (cytosol)
   Genes: SOE_RS07250

14. uridine kinase (GTP:Uridine), EC 2.7.1.48
   GTP + Uridine → GDP + H+ + UMP  (cytosol)
   Genes: SOE_RS07250

15. uridine kinase (ITP:Uridine), EC 2.7.1.48
   ITP(3-) + Uridine → H+ + IDP(3-) + UMP  (cytosol)
   Genes: SOE_RS07250

16. uridine kinase (UTP:Uridine), EC 2.7.1.48
   Uridine + UTP → H+ + UDP + UMP  (cytosol)
   Genes: SOE_RS07250

17. uridine kinase (dCTP:Uridine), EC 2.7.1.48
   dCTP + Uridine → dCDP + H+ + UMP  (cytosol)
   Genes: SOE_RS07250

18. uridine kinase (dUTP:Uridine), EC 2.7.1.48
   dUTP + Uridine → dUDP + H+ + UMP  (cytosol)
   Genes: SOE_RS07250

19. uridine kinase (dATP:Uridine), EC 2.7.1.48
   dATP + Uridine → dADP + H+ + UMP  (cytosol)
   Genes: SOE_RS07250

20. uridine kinase (dGTP:Uridine), EC 2.7.1.48
   dGTP + Uridine → dGDP + H+ + UMP  (cytosol)
   Genes: SOE_RS07250

21. uridine kinase (dTTP:Uridine), EC 2.7.1.48
   dTTP + Uridine → dTDP + H+ + UMP  (cytosol)
   Genes: SOE_RS07250

22. yUMP synthetase, EC 4.2.1.70
   alpha-D-Ribose 5-phosphate + uracil ⇌ H2O + Pseudouridine 5-phosphate  (cytosol)
   Genes: (SOE_RS09580 and (SOE_RS17815 or SOE_RS05145)) or (SOE_RS11650 and SOE_RS10785 and unknown gene and SOE_RS06520 and unknown genes